One subsystem of Results_151012_ethanol_0.25_iMM904_NADcorrected_1127_FTHFLm_YPEtoh (tlawrence3/Tasmanian-Devil), a genome-scale metabolic model of Saccharomyces cerevisiae S288C: 7 reactions and 11 genes.
The model file names no subsystems; reactions are grouped by the subsystem or pathway that their identifiers have in BiGG, VMH, KEGG or MetaCyc, so a group may be only a fragment of its pathway.

1. Alcohol dehydrogenase  reverse rxn  acetaldehyde   ethanol   mitochondrial, EC 1.1.1.1, 1.1.1.71
   Acetaldehyde + H + Nicotinamide adenine dinucleotide reduced => Ethanol + Nicotinamide adenine dinucleotide  (mitochondrion)
   Genes: ADH3

2. Glycine cleavage complex  lipoamide   mitochondrial, EC 1.8.1, 1.8.1.4
   Dihydrolipoamide + Nicotinamide adenine dinucleotide <=> H + Lipoamide + Nicotinamide adenine dinucleotide reduced  (mitochondrion)
   Genes: GCV1 and GCV2 and GCV3 and LPD1

3. Malic enzyme  NADP   mitochondrial, EC 1.1.1.40
   L_Malate + Nicotinamide adenine dinucleotide phosphate => CO2 + Nicotinamide adenine dinucleotide phosphate reduced + Pyruvate  (mitochondrion)
   Genes: MAE1

4. Acetyl CoA synthetase, EC 6.2.1.1
   Acetate + ATP + Coenzyme_A => Acetyl_CoA + AMP + Diphosphate  (mitochondrion)
   Genes: ACS1

5. Homocitrate synthase
   Acetyl_CoA + 2_Oxoglutarate + H2O => Coenzyme_A + H + 2 Hydroxybutane 1 2 4 tricarboxylate  (mitochondrion)

6. Alcohol dehydrogenase  reverse rxn  acetaldehyde   ethanol, EC 1.1.1.1, 1.1.1.71
   Acetaldehyde + H + Nicotinamide adenine dinucleotide reduced => Ethanol + Nicotinamide adenine dinucleotide  (cytosol)
   Genes: ADH1 or ADH4 or ADH5

7. Alcohol dehydrogenase (ethanol), EC 1.1.1.1, 1.1.1.71
   Ethanol + Nicotinamide adenine dinucleotide <=> Acetaldehyde + H + Nicotinamide adenine dinucleotide reduced  (cytosol)
   Genes: SFA1

Genes: ACS1, ADH1, ADH4, ADH5, ADH3, SFA1, GCV1, GCV2, GCV3, LPD1, MAE1

Subsystem: Pyruvate metabolism